Exchange and demand reactions in an organism or community that the file does not name
Subsystem of allComparisonData (diCenzo-GC/Tn-Core), a genome-scale metabolic model of an organism or community that the file does not name. It holds 22 reactions.

Boundary reactions, extracellular space, both ways: Mg; H+; fe3; K+; Zn2+; Phosphate; Sulfate; Mn2+; D-Glucose; H2O; Na+; NH3; Fe2+; BIOT; Ca2+; Thiamin; Co2+; O2.

Boundary reactions, cytosol, leaves the system: Biomass.

Boundary reactions, extracellular space, leaves the system: 5-Methylthioadenosine.

Boundary reactions, cytosol, both ways: tRNA(Asn); tRNA(Asp).